One subsystem of RECON1 (escher/escher.github.io), a genome-scale metabolic model of Homo sapiens: 50 reactions.
The model file names no subsystems; reactions are grouped by the subsystem or pathway that their identifiers have in BiGG, VMH, KEGG or MetaCyc, so a group may be only a fragment of its pathway.

- CoA + R total <=> R total Coenzyme A in the cytosol. R group coenzyme a ligase, no gene assigned.
- R total Coenzyme A <=> Palmitoyl-CoA (n-C16:0CoA) in the cytosol. R group to palmitate conversion, no gene assigned.
- Palmitoyl-CoA (n-C16:0CoA) => R group 1 Coenzyme A homo sapiens in the cytosol. R group artificial flux, no gene assigned.
- R group 1 Coenzyme A homo sapiens => R total Coenzyme A in the cytosol. R total flux, no gene assigned.
- R group 2 Coenzyme A homo sapiens + R group 1 Coenzyme A homo sapiens => 2 R total 3 Coenzyme A in the cytosol. R total flux 3 position, no gene assigned.
- R total 3 position + CoA <=> R total 3 Coenzyme A in the cytosol. R group coenzyme a ligase, no gene assigned.
- R total 3 Coenzyme A <=> Palmitoyl-CoA (n-C16:0CoA) in the cytosol. R group to palmitate conversion, no gene assigned.
- R total 2 coenzyme A <=> Palmitoyl-CoA (n-C16:0CoA) in the cytosol. R group to palmitate conversion, no gene assigned.
- R total 2 position + CoA <=> R total 2 coenzyme A in the cytosol. R group coenzyme a ligase, no gene assigned.
- Hexadecenoyl-CoA (n-C16:1CoA) [cytosol] + FADH2 [mitochondrion] => FAD [mitochondrion] + R group 1 Coenzyme A homo sapiens [cytosol]. R group artificial flux (C16:1), no gene assigned.
- Tetradecanoyl-CoA (n-C14:0CoA) => 0.875 R group 1 Coenzyme A homo sapiens in the cytosol. R group artificial flux, no gene assigned.
- NADPH [mitochondrion] + alpha-Linolenoyl-CoA [cytosol] + H+ [mitochondrion] + 2 FADH2 [mitochondrion] => NADP+ [mitochondrion] + 1.125 R group 2 Coenzyme A homo sapiens [cytosol] + 2 FAD [mitochondrion]. R group artificial flux (C18:3, n-3), no gene assigned.
- R group 2 Coenzyme A homo sapiens => R total Coenzyme A in the cytosol. R total flux, no gene assigned.
- R group 2 Coenzyme A homo sapiens + R group 4 Coenzyme A homo sapiens => 2 R total 2 coenzyme A in the cytosol. R total flux 2 position, no gene assigned.
- gamma-linolenoyl-CoA [cytosol] + NADPH [mitochondrion] + H+ [mitochondrion] + 2 FADH2 [mitochondrion] => NADP+ [mitochondrion] + 1.125 R group 2 Coenzyme A homo sapiens [cytosol] + 2 FAD [mitochondrion]. R group artificial flux, no gene assigned.
- stearidonyl coenzyme A [cytosol] + 2 NADPH [mitochondrion] + 2 H+ [mitochondrion] + 2 FADH2 [mitochondrion] => 2 NADP+ [mitochondrion] + 1.125 R group 2 Coenzyme A homo sapiens [cytosol] + 2 FAD [mitochondrion]. R group artificial flux, no gene assigned.
- dihomo-gamma-linolenyl coenzyme A [cytosol] + NADPH [mitochondrion] + H+ [mitochondrion] + 2 FADH2 [mitochondrion] => NADP+ [mitochondrion] + 1.25 R group 2 Coenzyme A homo sapiens [cytosol] + 2 FAD [mitochondrion]. R group artificial flux, no gene assigned.
- 2 NADPH [mitochondrion] + C20:4-CoA [cytosol] + 2 H+ [mitochondrion] + 2 FADH2 [mitochondrion] => 2 NADP+ [mitochondrion] + 1.25 R group 2 Coenzyme A homo sapiens [cytosol] + 2 FAD [mitochondrion]. R group artificial flux, no gene assigned.
- arachidyl coenzyme A => 1.25 R group 2 Coenzyme A homo sapiens in the cytosol. R group artificial flux, no gene assigned.
- timnodonyl coenzyme A [cytosol] + 2 NADPH [mitochondrion] + 2 H+ [mitochondrion] + 3 FADH2 [mitochondrion] => 2 NADP+ [mitochondrion] + 1.25 R group 2 Coenzyme A homo sapiens [cytosol] + 3 FAD [mitochondrion]. R group artificial flux, no gene assigned.
- adrenyl coenzyme A [cytosol] + 2 NADPH [mitochondrion] + 2 H+ [mitochondrion] + 2 FADH2 [mitochondrion] => 2 NADP+ [mitochondrion] + 1.375 R group 2 Coenzyme A homo sapiens [cytosol] + 2 FAD [mitochondrion]. R group artificial flux, no gene assigned.
- linoleic coenzyme A [cytosol] + NADPH [mitochondrion] + H+ [mitochondrion] + FADH2 [mitochondrion] => NADP+ [mitochondrion] + 1.125 R group 2 Coenzyme A homo sapiens [cytosol] + FAD [mitochondrion]. R group artificial flux, no gene assigned.
- 2 NADPH [mitochondrion] + clupanodonyl CoA [cytosol] + 2 H+ [mitochondrion] + 3 FADH2 [mitochondrion] => 2 NADP+ [mitochondrion] + 1.375 R group 2 Coenzyme A homo sapiens [cytosol] + 3 FAD [mitochondrion]. R group artificial flux, no gene assigned.
- 2 NADPH [mitochondrion] + 2 H+ [mitochondrion] + 3 FADH2 [mitochondrion] + docosa-4,7,10,13,16-pentaenoyl coenzyme A [cytosol] => 2 NADP+ [mitochondrion] + 1.375 R group 2 Coenzyme A homo sapiens [cytosol] + 3 FAD [mitochondrion]. R group artificial flux, no gene assigned.
- cervonyl coenzyme A [cytosol] + 3 NADPH [mitochondrion] + 3 H+ [mitochondrion] + 3 FADH2 [mitochondrion] => 3 NADP+ [mitochondrion] + 1.375 R group 2 Coenzyme A homo sapiens [cytosol] + 3 FAD [mitochondrion]. R group artificial flux, no gene assigned.
- Stearoyl-CoA (n-C18:0CoA) => 1.125 R group 3 Coenzyme A homo sapiens in the cytosol. R group artificial flux, no gene assigned.
- R group 3 Coenzyme A homo sapiens => R total Coenzyme A in the cytosol. R total flux, no gene assigned.
- Octadecenoyl-CoA (n-C18:1CoA) [cytosol] + FADH2 [mitochondrion] => FAD [mitochondrion] + 1.125 R group 3 Coenzyme A homo sapiens [cytosol]. R group artificial flux, no gene assigned.
- FADH2 [mitochondrion] + vaccenyl coenzyme A [cytosol] => FAD [mitochondrion] + 1.125 R group 3 Coenzyme A homo sapiens [cytosol]. R group artificial flux, no gene assigned.
- linoelaidyl coenzyme A [cytosol] + 2 FADH2 [mitochondrion] => 2 FAD [mitochondrion] + 1.125 R group 3 Coenzyme A homo sapiens [cytosol]. R group artificial flux, no gene assigned.
- Hexadecenoyl-CoA (n-C16:1CoA) [cytosol] + FADH2 [mitochondrion] => FAD [mitochondrion] + R group 4 Coenzyme A homo sapiens [cytosol]. R group artificial flux, no gene assigned.
- R group 4 Coenzyme A homo sapiens => R total Coenzyme A in the cytosol. R total flux, no gene assigned.
- Octadecenoyl-CoA (n-C18:1CoA) [cytosol] + FADH2 [mitochondrion] => FAD [mitochondrion] + 1.125 R group 4 Coenzyme A homo sapiens [cytosol]. R group artificial flux, no gene assigned.
- FADH2 [mitochondrion] + vaccenyl coenzyme A [cytosol] => FAD [mitochondrion] + 1.125 R group 4 Coenzyme A homo sapiens [cytosol]. R group artificial flux, no gene assigned.
- linoelaidyl coenzyme A [cytosol] + 2 FADH2 [mitochondrion] => 2 FAD [mitochondrion] + 1.125 R group 4 Coenzyme A homo sapiens [cytosol]. R group artificial flux, no gene assigned.
- FADH2 [mitochondrion] + nervonyl coenzyme A [cytosol] => FAD [mitochondrion] + 1.5 R group 4 Coenzyme A homo sapiens [cytosol]. R group artificial flux, no gene assigned.
- trans-Octadec-2-enoyl-CoA [cytosol] + FADH2 [mitochondrion] => FAD [mitochondrion] + 1.125 R group 4 Coenzyme A homo sapiens [cytosol]. R group artificial flux, no gene assigned.
- lignocericyl coenzyme A => 1.5 R group 5 Coenzyme A homo sapiens in the cytosol. R group artificial flux, no gene assigned.
- R group 5 Coenzyme A homo sapiens => R total Coenzyme A in the cytosol. R total flux, no gene assigned.
- Hexacosanoyl-CoA (n-C26:0CoA) => 1.625 R group 5 Coenzyme A homo sapiens in the cytosol. R group artificial flux, no gene assigned.
- eicosatetranoyl coenzyme A [cytosol] + 2 H+ [mitochondrion] + 2 FADH2 [mitochondrion] + 2 NADPH [mitochondrion] => 1.25 R group 5 Coenzyme A homo sapiens [cytosol] + 2 NADP+ [mitochondrion] + 2 FAD [mitochondrion]. R group artificial flux, no gene assigned.
- tetracosapentaenoyl coenzyme A, n-6 [cytosol] + 2 NADPH [mitochondrion] + 2 H+ [mitochondrion] + 3 FADH2 [mitochondrion] => 2 NADP+ [mitochondrion] + 3 FAD [mitochondrion] + 1.5 R group 5 Coenzyme A homo sapiens [cytosol]. R group artificial flux, no gene assigned.
- tetracosapentaenoyl coenzyme A, n-3 [cytosol] + 2 H+ [mitochondrion] + 3 FADH2 [mitochondrion] + 2 NADPH [mitochondrion] => 1.5 R group 5 Coenzyme A homo sapiens [cytosol] + 2 NADP+ [mitochondrion] + 3 FAD [mitochondrion]. R group artificial flux, no gene assigned.
- tetracosatetraenoyl coenzyme A [cytosol] + 2 H+ [mitochondrion] + 2 FADH2 [mitochondrion] + 2 NADPH [mitochondrion] => 1.5 R group 5 Coenzyme A homo sapiens [cytosol] + 2 NADP+ [mitochondrion] + 2 FAD [mitochondrion]. R group artificial flux, no gene assigned.
- tetracosahexaenoyl coenzyme A [cytosol] + 3 H+ [mitochondrion] + 3 FADH2 [mitochondrion] + 3 NADPH [mitochondrion] => 1.5 R group 5 Coenzyme A homo sapiens [cytosol] + 3 NADP+ [mitochondrion] + 3 FAD [mitochondrion]. R group artificial flux, no gene assigned.
- FADH2 [mitochondrion] + trans-Hexadec-2-enoyl-CoA [cytosol] => FAD [mitochondrion] + R group 6 Coenzyme A homo sapiens [cytosol]. R group artificial flux, no gene assigned.
- R group 6 Coenzyme A homo sapiens => R total Coenzyme A in the cytosol. R total flux, no gene assigned.
- R total Coenzyme A <=> Palmitoyl-CoA (n-C16:0CoA) in the mitochondrion. R group to palmitate conversion, no gene assigned.
- R total 2 coenzyme A <=> Palmitoyl-CoA (n-C16:0CoA) in the mitochondrion. R group to palmitate conversion, no gene assigned.
- R total 3 Coenzyme A <=> Palmitoyl-CoA (n-C16:0CoA) in the mitochondrion. R group to palmitate conversion, no gene assigned.

Subsystem: R Group Synthesis